MegaModel for ASV04297 from 2 GCFs (ModelSEED/ProjectNotebooks): Pyrimidine synthesis
Organism: an organism or community that the file does not name
12 reactions and 2 genes.
The model file names no subsystems; reactions are grouped by the subsystem or pathway that their identifiers have in BiGG, VMH, KEGG or MetaCyc, so a group may be only a fragment of its pathway.

1. Orotidine-5-phosphate pyrophosphate phosphoribosyltransferase, EC 2.4.2.10
   Orotate + 5-Phospho-alpha-D-ribose 1-diphosphate → Orotidine 5-phosphate + Diphosphate  (cytosol)
   Genes: AYP72_RS07065
   MetaNetX MNXR69599

2. cytidine kinase (dCTP:Cytidine), EC 2.7.1.48
   Cytidine + dCTP → CMP + dCDP + H+  (cytosol)
   Genes: AYP72_RS11130
   MetaNetX MNXR73903

3. cytidine kinase (dUTP:Cytidine), EC 2.7.1.48
   Cytidine + dUTP → CMP + dUDP + H+  (cytosol)
   Genes: AYP72_RS11130
   MetaNetX MNXR73904

4. cytidine kinase (dATP:Cytidine), EC 2.7.1.48
   Cytidine + dATP → CMP + dADP + H+  (cytosol)
   Genes: AYP72_RS11130
   MetaNetX MNXR59265

5. cytidine kinase (dGTP:Cytidine), EC 2.7.1.48
   Cytidine + dGTP → CMP + dGDP + H+  (cytosol)
   Genes: AYP72_RS11130
   MetaNetX MNXR73843

6. cytidine kinase (dTTP:Cytidine), EC 2.7.1.48
   Cytidine + dTTP → CMP + dTDP + H+  (cytosol)
   Genes: AYP72_RS11130
   MetaNetX MNXR73844

7. uridine kinase (UTP:Uridine), EC 2.7.1.48
   Uridine + UTP → H+ + UDP + UMP  (cytosol)
   Genes: AYP72_RS11130
   MetaNetX MNXR73712

8. uridine kinase (dCTP:Uridine), EC 2.7.1.48
   dCTP + Uridine → dCDP + H+ + UMP  (cytosol)
   Genes: AYP72_RS11130
   MetaNetX MNXR73895

9. uridine kinase (dUTP:Uridine), EC 2.7.1.48
   dUTP + Uridine → dUDP + H+ + UMP  (cytosol)
   Genes: AYP72_RS11130
   MetaNetX MNXR73896

10. uridine kinase (dATP:Uridine), EC 2.7.1.48
   dATP + Uridine → dADP + H+ + UMP  (cytosol)
   Genes: AYP72_RS11130
   MetaNetX MNXR59266

11. uridine kinase (dGTP:Uridine), EC 2.7.1.48
   dGTP + Uridine → dGDP + H+ + UMP  (cytosol)
   Genes: AYP72_RS11130
   MetaNetX MNXR73814

12. uridine kinase (dTTP:Uridine), EC 2.7.1.48
   dTTP + Uridine → dTDP + H+ + UMP  (cytosol)
   Genes: AYP72_RS11130
   MetaNetX MNXR73845